Lysine biosynthesis in an organism or community that the file does not name
Subsystem of NL_bin_18_pep (JianfengLiu1/Biohydrogen_GEMs_iMeta), a genome-scale metabolic model of an organism or community that the file does not name. It holds 4 reactions and 2 genes.
The model file names no subsystems; reactions are grouped by the subsystem or pathway that their identifiers have in BiGG, VMH, KEGG or MetaCyc, so a group may be only a fragment of its pathway.

reaction | equation | compartment | EC | gene rule | PMID
DHDPRx_r: Dihydrodipicolinate reductase (NADH) reversible | 2,3-Dihydrodipicolinate + H+ + NADH → NAD+ + 2,3,4,5-Tetrahydrodipicolinate | cytosol | 1.3.1.26 | NL_bin_18_GM000715 | -
THPAT: L-2,3,4,5-tetrahydrodipicolinate N2-acetyltransferase | Acetyl-CoA + H2O + 2,3,4,5-Tetrahydrodipicolinate ⇌ CoA + N-Acetyl-L-2-amino-6-oxopimelate | cytosol | 2.3.1.-, 2.3.1.89 | - | -
ADAPAT: E N-acetyl-L,L-diaminopimelate aminotransferase | L-Glutamate + N-Acetyl-L-2-amino-6-oxopimelate ⇌ 2-Oxoglutarate + N6-Acetyl-LL-2,6-diaminoheptanedioate | cytosol | 2.6.1.- | NL_bin_18_GM000485 | -
DAPDA: N-acetyl-L,L-diaminopimelate deacetylase | H2O + N6-Acetyl-LL-2,6-diaminoheptanedioate ⇌ LL-2,6-Diaminoheptanedioate + Acetate | cytosol | 3.5.1.47 | - | -

Genes: NL_bin_18_GM000485, NL_bin_18_GM000715